AGORA2 Lachnospiraceae bacterium 3 1 57FAA CT1: Fatty acid oxidation
Organism: Lachnospiraceae bacterium 3 1 57FAA CT1
8 reactions and 5 genes.
Reactions are grouped by the subsystem they have in other AGORA2 strains.

reaction | equation | compartment | EC | gene rule | PMID
acetyl-CoA C-acyltransferase (butanoyl-CoA) (r) | Acetyl-CoA + Butanoyl-CoA ⇌ 3-Oxohexanoyl-CoA + Coenzyme A | cytoplasm | 2.3.1.16 | HMPREF0994_RS19170 or HMPREF0994_RS23640 or HMPREF0994_RS19170 or HMPREF0994_RS23640 | -
acetyl-CoA C-acyltransferase (hexanoyl-CoA) (r) | Acetyl-CoA + Hexanoyl-CoA (n-C6:0CoA) ⇌ 3-Oxooctanoyl-CoA + Coenzyme A | cytoplasm | 2.3.1.16 | HMPREF0994_RS23640 or HMPREF0994_RS19170 | -
acetyl-CoA C-acyltransferase (octanoyl-CoA) (r) | Acetyl-CoA + Octanoyl-CoA (n-C8:0CoA) ⇌ 3-Oxodecanoyl-CoA + Coenzyme A | cytoplasm | 2.3.1.16 | HMPREF0994_RS23640 or HMPREF0994_RS19170 | -
acetyl-CoA C-acyltransferase (decanoyl-CoA) (r) | Acetyl-CoA + Decanoyl-CoA (n-C10:0CoA) ⇌ 3-Oxododecanoyl-CoA + Coenzyme A | cytoplasm | 2.3.1.16 | HMPREF0994_RS23640 or HMPREF0994_RS19170 | -
acetyl-CoA C-acyltransferase (dodecanoyl-CoA) (r) | Acetyl-CoA + Dodecanoyl-CoA (n-C12:0CoA) ⇌ 3-Oxotetradecanoyl-CoA + Coenzyme A | cytoplasm | 2.3.1.16 | HMPREF0994_RS23640 or HMPREF0994_RS19170 | -
acetyl-CoA C-acyltransferase (tetradecanoyl-CoA) (r) | Acetyl-CoA + Tetradecanoyl-CoA (n-C14:0CoA) ⇌ 3-oxopalmitoyl-CoA(4-) + Coenzyme A | cytoplasm | 2.3.1.16 | HMPREF0994_RS19170 or HMPREF0994_RS23640 | -
Acetyl Coenzyme A Acp Transacylase | acyl carrier protein + Acetyl-CoA ⇌ Acetyl-ACP + Coenzyme A | cytoplasm | 2.3.1.38 | HMPREF0994_RS23905 and HMPREF0994_RS23890 | -
Malonyl Coenzyme A-Acp Transacylase | acyl carrier protein + Malonyl-CoA ⇌ Coenzyme A + Malonyl-[acyl-carrier protein] | cytoplasm | 2.3.1.85 | HMPREF0994_RS23915 | -

Genes: HMPREF0994_RS19170, HMPREF0994_RS23640, HMPREF0994_RS23905, HMPREF0994_RS23890, HMPREF0994_RS23915